Methanosarcina barkeri str. Fusaro (matthiaskoenig/cy3sbml): Exchange and demand reactions
Organism: Methanosarcina barkeri str. Fusaro
69 reactions.

Boundary reactions, extracellular, leaves the system: Sulfate; Thiamin; trimethylamine; (R)-Pantothenate; L-Proline; Pyruvate; Riboflavin; Sulfur; 4-Hydroxyphenylacetate; Acetate; M-R-Acetoin -; L-Alanine; (S)-2-Acetolactate; Biotin; Calcium; Cobinamide; Cob(I)alamin; Cob(I)alamin-HBI; Cadmium; methane; M Methanethiol -; Citrate; Chloride; Carbon monoxide; Cu2+; dimethylamine; Dimethyl sulfide; Ethanolamine; Fe2+; Fe3+; Folate; Glycolaldehyde; D-Gluconate; L-Glutamate; Glycine; D-Glyceraldehyde; Glycine betaine; Glycerol; H2; L-Isoleucine; M Indole 3 acetate -; potassium; L-Leucine; L-Lysine; magnesium; Methylamine; Mn2+; Molybdate; Thiosulfate; unknown degradation product of cbl1 for adocbl-HBI synthesis; unknown riboflavin degradation product; Urea; L-Valine; Zinc.
Boundary reactions, extracellular, both ways: Phosphate; Sulfite; 4-Aminobenzoate; CO2; Co2+; L-Cysteine; H2O; H+; Methanol; nitrogen; Sodium; Nicotinate; Ammonium; nickel.
Boundary reactions, extracellular, enters the system: Hydrogen sulfide.